# Lipoic acid metabolism - Exiguobacterium sp. AT1b
KEGG pathway eat00785
Organism: Exiguobacterium sp. AT1b (Prokaryotes > Bacteria > Bacilli > Exiguobacterium)
Genes are placed on KEGG's reference pathway by orthology. The organism may not use every step.
Class: Metabolism > Metabolism of cofactors and vitamins

Pyruvate oxidation, pyruvate => acetyl-CoA (module M00307, complete in this genome)
(1) Pyruvate + Thiamin diphosphate => 2-(alpha-Hydroxyethyl)thiamine diphosphate. Pyruvate + Thiamin diphosphate <=> 2-(alpha-Hydroxyethyl)thiamine diphosphate + CO2 (R00014, EC 1.2.4.1). Catalysed by pyruvate dehydrogenase E1 component subunit alpha: EAT1b_2785; pyruvate dehydrogenase E1 component subunit beta: EAT1b_2786.
(2) 2-(alpha-Hydroxyethyl)thiamine diphosphate + Enzyme N6-(lipoyl)lysine <=> [Dihydrolipoyllysine-residue acetyltransferase] S-acetyldihydrolipoyllysine + Thiamin diphosphate (R03270, EC 1.2.4.1). Catalysed by pyruvate dehydrogenase E1 component subunit alpha: EAT1b_2785; pyruvate dehydrogenase E1 component subunit beta: EAT1b_2786.
(3) [Dihydrolipoyllysine-residue acetyltransferase] S-acetyldihydrolipoyllysine => Acetyl-CoA + Enzyme N6-(dihydrolipoyl)lysine. Acetyl-CoA + Enzyme N6-(dihydrolipoyl)lysine <=> CoA + [Dihydrolipoyllysine-residue acetyltransferase] S-acetyldihydrolipoyllysine (R02569, EC 2.3.1.12). Catalysed by pyruvate dehydrogenase E2 component (dihydrolipoyllysine-residue acetyltransferase): EAT1b_2787.
- Alternative to steps 1-3: Pyruvate => Acetyl-CoA. Pyruvate + CoA + NAD+ <=> Acetyl-CoA + CO2 + NADH + H+ (R00209, EC 1.2.1.104). Catalysed by pyruvate dehydrogenase E1 component subunit alpha: EAT1b_2785; pyruvate dehydrogenase E1 component subunit beta: EAT1b_2786; dihydrolipoyl dehydrogenase: EAT1b_2788, EAT1b_0508; pyruvate dehydrogenase E2 component (dihydrolipoyllysine-residue acetyltransferase): EAT1b_2787.
(4) Enzyme N6-(dihydrolipoyl)lysine <=> Enzyme N6-(lipoyl)lysine. Enzyme N6-(dihydrolipoyl)lysine + NAD+ <=> Enzyme N6-(lipoyl)lysine + NADH + H+ (R07618, EC 1.8.1.4). Catalysed by dihydrolipoyl dehydrogenase: EAT1b_2788, EAT1b_0508.

Glycine cleavage system (module M00621, complete in this genome)
(1) Glycine + Lipoylprotein <=> [Protein]-S8-aminomethyldihydrolipoyllysine + CO2 (R03425, EC 1.4.4.2). Catalysed by glycine cleavage system P protein (glycine dehydrogenase) subunit 1: EAT1b_0535; glycine cleavage system P protein (glycine dehydrogenase) subunit 2: EAT1b_0534.
(2) [Protein]-S8-aminomethyldihydrolipoyllysine + Tetrahydrofolate <=> Dihydrolipoylprotein + 5,10-Methylenetetrahydrofolate + Ammonia (R04125, EC 2.1.2.10). Catalysed by glycine cleavage system T protein (aminomethyltransferase): EAT1b_0536.
(3) Dihydrolipoylprotein <=> Lipoylprotein. Dihydrolipoylprotein + NAD+ <=> Lipoylprotein + NADH + H+ (R03815, EC 1.8.1.4). Catalysed by dihydrolipoyl dehydrogenase: EAT1b_2788, EAT1b_0508.
(4) From the substrate of step 2: Glycine + Tetrahydrofolate => Ammonia + 5,10-Methylenetetrahydrofolate. Glycine + Tetrahydrofolate + NAD+ <=> 5,10-Methylenetetrahydrofolate + Ammonia + CO2 + NADH + H+ (R01221, EC 1.4.1.27). Catalysed by glycine cleavage system P protein (glycine dehydrogenase) subunit 1: EAT1b_0535; glycine cleavage system P protein (glycine dehydrogenase) subunit 2: EAT1b_0534; dihydrolipoyl dehydrogenase: EAT1b_2788, EAT1b_0508; glycine cleavage system T protein (aminomethyltransferase): EAT1b_0536; glycine cleavage system H protein: EAT1b_0812.

Lipoic acid biosynthesis, animals and bacteria, octanoyl-ACP => dihydrolipoyl-H => dihydrolipoyl-E2 (module M00883, complete in this genome)
(1) Octanoyl-[acp] => [Glycine cleavage system H]-N6-octanoyl-L-lysine. Octanoyl-[acp] + Glycine cleavage system H <=> [Glycine cleavage system H]-N6-octanoyl-L-lysine + Acyl-carrier protein (R12428, EC 2.3.1.181). Catalysed by lipoyl(octanoyl) transferase: EAT1b_1404.
(2) [Glycine cleavage system H]-N6-octanoyl-L-lysine => Dihydrolipoylprotein. [Glycine cleavage system H]-N6-octanoyl-L-lysine + [Fe-S] cluster scaffold protein carrying a [4Fe-4S]2+ cluster + 2 S-Adenosyl-L-methionine + 2 Reduced [2Fe-2S] ferredoxin + 8 H+ <=> Dihydrolipoylprotein + [Fe-S] cluster scaffold protein + 2 Hydrogen sulfide + 4 Fe2+ + 2 L-Methionine + 2 5'-Deoxyadenosine + 2 Oxidized [2Fe-2S] ferredoxin (R12424, EC 2.8.1.8). Catalysed by lipoyl synthase: EAT1b_1403.
(3) Dihydrolipoylprotein => Enzyme N6-(dihydrolipoyl)lysine. Dihydrolipoylprotein + Lipoyl-carrier protein E2 <=> Glycine cleavage system H + Enzyme N6-(dihydrolipoyl)lysine (R12432, EC 2.3.1.204). Catalysed by lipoyl-[GcvH]:protein N-lipoyltransferase: EAT1b_1400.

Further reactions
- [Lipoyl-carrier protein E2]-N6-octanoyl-L-lysine => Enzyme N6-(dihydrolipoyl)lysine. [Lipoyl-carrier protein E2]-N6-octanoyl-L-lysine + [Fe-S] cluster scaffold protein carrying a [4Fe-4S]2+ cluster + 2 S-Adenosyl-L-methionine + 2 Reduced [2Fe-2S] ferredoxin + 8 H+ <=> Enzyme N6-(dihydrolipoyl)lysine + [Fe-S] cluster scaffold protein + 2 Hydrogen sulfide + 4 Fe2+ + 2 L-Methionine + 2 5'-Deoxyadenosine + 2 Oxidized [2Fe-2S] ferredoxin (R12423, EC 2.8.1.8). Catalysed by lipoyl synthase: EAT1b_1403.
- Links Enzyme N6-(dihydrolipoyl)lysine + 2-Methylpropanoyl-CoA and [Dihydrolipoyllysine-residue (2-methylpropanoyl)transferase] S-(2-methylpropanoyl)dihydrolipoyllysine. 2-Methylpropanoyl-CoA + Enzyme N6-(dihydrolipoyl)lysine <=> CoA + [Dihydrolipoyllysine-residue (2-methylpropanoyl)transferase] S-(2-methylpropanoyl)dihydrolipoyllysine (R02662, EC 2.3.1.168). Catalysed by 2-oxoisovalerate dehydrogenase E2 component (dihydrolipoyl transacylase): EAT1b_0505.
- Links Enzyme N6-(dihydrolipoyl)lysine + (S)-2-Methylbutanoyl-CoA and [Dihydrolipoyllysine-residue (2-methylpropanoyl)transferase] S-(2-methylbutanoyl)dihydrolipoyllysine. (S)-2-Methylbutanoyl-CoA + Enzyme N6-(dihydrolipoyl)lysine <=> CoA + [Dihydrolipoyllysine-residue (2-methylpropanoyl)transferase] S-(2-methylbutanoyl)dihydrolipoyllysine (R03174, EC 2.3.1.168). Catalysed by 2-oxoisovalerate dehydrogenase E2 component (dihydrolipoyl transacylase): EAT1b_0505.
- Links Enzyme N6-(dihydrolipoyl)lysine + 3-Methylbutanoyl-CoA and [Dihydrolipoyllysine-residue (2-methylpropanoyl)transferase] S-(3-methylbutanoyl)dihydrolipoyllysine. 3-Methylbutanoyl-CoA + Enzyme N6-(dihydrolipoyl)lysine <=> CoA + [Dihydrolipoyllysine-residue (2-methylpropanoyl)transferase] S-(3-methylbutanoyl)dihydrolipoyllysine (R04097, EC 2.3.1.168). Catalysed by 2-oxoisovalerate dehydrogenase E2 component (dihydrolipoyl transacylase): EAT1b_0505.
- 2-Oxoglutarate + Thiamin diphosphate => 3-Carboxy-1-hydroxypropyl-ThPP. 2-Oxoglutarate + Thiamin diphosphate <=> 3-Carboxy-1-hydroxypropyl-ThPP + CO2 (R00621, EC 1.2.4.2). Catalysed by 2-oxoglutarate dehydrogenase E1 component: EAT1b_2538.
- 3-Carboxy-1-hydroxypropyl-ThPP + Enzyme N6-(lipoyl)lysine <=> [Dihydrolipoyllysine-residue succinyltransferase] S-succinyldihydrolipoyllysine + Thiamin diphosphate (R03316, EC 1.2.4.2). Catalysed by 2-oxoglutarate dehydrogenase E1 component: EAT1b_2538.
- Links Thiamin diphosphate + 3-Methyl-2-oxobutanoic acid and 2-Methyl-1-hydroxypropyl-ThPP. 3-Methyl-2-oxobutanoic acid + Thiamin diphosphate <=> 2-Methyl-1-hydroxypropyl-ThPP + CO2 (R07599, EC 1.2.4.4). Catalysed by 2-oxoisovalerate dehydrogenase E1 component subunit alpha: EAT1b_0507; 2-oxoisovalerate dehydrogenase E1 component subunit beta: EAT1b_0506.
- Links 2-Methyl-1-hydroxypropyl-ThPP + Enzyme N6-(lipoyl)lysine and Thiamin diphosphate + [Dihydrolipoyllysine-residue (2-methylpropanoyl)transferase] S-(2-methylpropanoyl)dihydrolipoyllysine. 2-Methyl-1-hydroxypropyl-ThPP + Enzyme N6-(lipoyl)lysine <=> [Dihydrolipoyllysine-residue (2-methylpropanoyl)transferase] S-(2-methylpropanoyl)dihydrolipoyllysine + Thiamin diphosphate (R07600, EC 1.2.4.4). Catalysed by 2-oxoisovalerate dehydrogenase E1 component subunit alpha: EAT1b_0507; 2-oxoisovalerate dehydrogenase E1 component subunit beta: EAT1b_0506.
- Links Thiamin diphosphate + 4-Methyl-2-oxopentanoate and 3-Methyl-1-hydroxybutyl-ThPP. 4-Methyl-2-oxopentanoate + Thiamin diphosphate <=> 3-Methyl-1-hydroxybutyl-ThPP + CO2 (R07601, EC 1.2.4.4). Catalysed by 2-oxoisovalerate dehydrogenase E1 component subunit alpha: EAT1b_0507; 2-oxoisovalerate dehydrogenase E1 component subunit beta: EAT1b_0506.
- Links 3-Methyl-1-hydroxybutyl-ThPP + Enzyme N6-(lipoyl)lysine and Thiamin diphosphate + [Dihydrolipoyllysine-residue (2-methylpropanoyl)transferase] S-(3-methylbutanoyl)dihydrolipoyllysine. 3-Methyl-1-hydroxybutyl-ThPP + Enzyme N6-(lipoyl)lysine <=> [Dihydrolipoyllysine-residue (2-methylpropanoyl)transferase] S-(3-methylbutanoyl)dihydrolipoyllysine + Thiamin diphosphate (R07602, EC 1.2.4.4). Catalysed by 2-oxoisovalerate dehydrogenase E1 component subunit alpha: EAT1b_0507; 2-oxoisovalerate dehydrogenase E1 component subunit beta: EAT1b_0506.
- Links Thiamin diphosphate + (S)-3-Methyl-2-oxopentanoic acid and 2-Methyl-1-hydroxybutyl-ThPP. (S)-3-Methyl-2-oxopentanoic acid + Thiamin diphosphate <=> 2-Methyl-1-hydroxybutyl-ThPP + CO2 (R07603, EC 1.2.4.4). Catalysed by 2-oxoisovalerate dehydrogenase E1 component subunit alpha: EAT1b_0507; 2-oxoisovalerate dehydrogenase E1 component subunit beta: EAT1b_0506.
- Links 2-Methyl-1-hydroxybutyl-ThPP + Enzyme N6-(lipoyl)lysine and Thiamin diphosphate + [Dihydrolipoyllysine-residue (2-methylpropanoyl)transferase] S-(2-methylbutanoyl)dihydrolipoyllysine. 2-Methyl-1-hydroxybutyl-ThPP + Enzyme N6-(lipoyl)lysine <=> [Dihydrolipoyllysine-residue (2-methylpropanoyl)transferase] S-(2-methylbutanoyl)dihydrolipoyllysine + Thiamin diphosphate (R07604, EC 1.2.4.4). Catalysed by 2-oxoisovalerate dehydrogenase E1 component subunit alpha: EAT1b_0507; 2-oxoisovalerate dehydrogenase E1 component subunit beta: EAT1b_0506.
- [Dihydrolipoyllysine-residue succinyltransferase] S-glutaryldihydrolipoyllysine => Enzyme N6-(dihydrolipoyl)lysine + Glutaryl-CoA. Glutaryl-CoA + Enzyme N6-(dihydrolipoyl)lysine <=> CoA + [Dihydrolipoyllysine-residue succinyltransferase] S-glutaryldihydrolipoyllysine (R02571, EC 2.3.1.61). Catalysed by 2-oxoglutarate dehydrogenase E2 component (dihydrolipoamide succinyltransferase): EAT1b_2539.
- [Dihydrolipoyllysine-residue succinyltransferase] S-succinyldihydrolipoyllysine => Succinyl-CoA + Enzyme N6-(dihydrolipoyl)lysine. Succinyl-CoA + Enzyme N6-(dihydrolipoyl)lysine <=> CoA + [Dihydrolipoyllysine-residue succinyltransferase] S-succinyldihydrolipoyllysine (R02570, EC 2.3.1.61). Catalysed by 2-oxoglutarate dehydrogenase E2 component (dihydrolipoamide succinyltransferase): EAT1b_2539.
- (R)-Lipoate => Lipoyl-AMP. ATP + (R)-Lipoate <=> Diphosphate + Lipoyl-AMP (R07770, EC 6.3.1.20). Catalysed by lipoate---protein ligase: EAT1b_2467.
- Octanoic acid => [Lipoyl-carrier protein E2]-N6-octanoyl-L-lysine. ATP + Octanoic acid + Lipoyl-carrier protein E2 <=> [Lipoyl-carrier protein E2]-N6-octanoyl-L-lysine + AMP + Diphosphate (R12429, EC 6.3.1.20). Catalysed by lipoate---protein ligase: EAT1b_2467.
- (R)-Lipoate => Lipoylprotein. ATP + (R)-Lipoate + Glycine cleavage system H <=> Lipoylprotein + AMP + Diphosphate (R12433, EC 6.3.1.20). Catalysed by lipoate---protein ligase: EAT1b_2467.
- Dihydrolipoate => Dihydrolipoyl-AMP. ATP + Dihydrolipoate <=> Dihydrolipoyl-AMP + Diphosphate (R12434). Catalysed by lipoate---protein ligase: EAT1b_2467.
- (R)-Lipoate => Enzyme N6-(lipoyl)lysine. ATP + (R)-Lipoate + Lipoyl-carrier protein E2 <=> Enzyme N6-(lipoyl)lysine + AMP + Diphosphate (R12449, EC 6.3.1.20). Catalysed by lipoate---protein ligase: EAT1b_2467.

Modules complete in this genome
- Glycine cleavage system (M00621)
- Pyruvate oxidation, pyruvate => acetyl-CoA (M00307)
- Lipoic acid biosynthesis, animals and bacteria, octanoyl-ACP => dihydrolipoyl-H => dihydrolipoyl-E2 (M00883)
